Selenocompound metabolism - Aliivibrio fischeri ES114
KEGG pathway vfi00450
Organism: Aliivibrio fischeri ES114 (Prokaryotes > Bacteria > other Gammaproteobacteria > Aliivibrio)
Genes are placed on KEGG's reference pathway by orthology. The organism may not use every step.
Class: Metabolism > Metabolism of other amino acids

## Reactions
- L-Seryl-tRNA(Sec) + Selenophosphoric acid => L-Selenocysteinyl-tRNA(Sec). L-Seryl-tRNA(Sec) + Selenophosphoric acid <=> L-Selenocysteinyl-tRNA(Sec) + Orthophosphate (R08219, EC 2.9.1.1). Catalysed by L-seryl-tRNA(Ser) seleniumtransferase: VF_2508.
- Selenate => Adenylyl selenate. ATP + Selenate <=> Diphosphate + Adenylyl selenate (R04929, EC 2.7.7.4). Catalysed by sulfate adenylyltransferase subunit 1: cysN (VF_0321); sulfate adenylyltransferase subunit 2: cysD (VF_0320).
- L-Selenocysteine => L-Selenocystathionine. O-Phosphorylhomoserine + L-Selenocysteine <=> L-Selenocystathionine + Orthophosphate (R04944, EC 2.5.1.48). Catalysed by cystathionine gamma-synthase: metB (VF_2267).
- L-Selenocystathionine => Selenohomocysteine. L-Selenocystathionine + H2O <=> Selenohomocysteine + Ammonia + Pyruvate (R04941, EC 4.4.1.13). Catalysed by cysteine-S-conjugate beta-lyase: metC (VF_1186); cysteine-S-conjugate beta-lyase: VF_1253, malY (VF_1718).
- Selenohomocysteine => L-Selenomethionine. Selenohomocysteine + 5-Methyltetrahydropteroyltri-L-glutamate <=> L-Selenomethionine + Tetrahydropteroyltri-L-glutamate (R09365, EC 2.1.1.13, 2.1.1.14). Catalysed by 5-methyltetrahydrofolate--homocysteine methyltransferase: metH (VF_0337); 5-methyltetrahydropteroyltriglutamate--homocysteine methyltransferase: metE (VF_1721).
- L-Selenomethionine => Selenomethionyl-tRNA(Met). ATP + L-Selenomethionine + tRNA(Met) <=> AMP + Diphosphate + Selenomethionyl-tRNA(Met) (R04773, EC 6.1.1.10). Catalysed by methionyl-tRNA synthetase: metG (VF_1754).
- L-Selenocysteine => L-Selenocystathionine. O-Succinyl-L-homoserine + L-Selenocysteine <=> L-Selenocystathionine + Succinate (R04946, EC 2.5.1.48). Catalysed by cystathionine gamma-synthase: metB.
- Selenite => Hydrogen selenide. Hydrogen selenide + 3 NADP+ + 3 H2O <=> Selenite + 3 NADPH + 5 H+ (R03596, EC 1.8.1.9). Catalysed by thioredoxin reductase (NADPH): trxB (VF_0902).
- Methylselenic acid => Methaneselenol. 2 NADPH + 2 H+ + Methylselenic acid <=> 2 NADP+ + 2 H2O + Methaneselenol (R09372, EC 1.8.1.9). Catalysed by thioredoxin reductase (NADPH): trxB.
